One subsystem of Tepidimicrobiaceae_MAG_08_testmultiplegenomes (TheMEMOLab/SalmonMicrobialGenomeAtlas_SMGA), a genome-scale metabolic model of an organism or community that the file does not name: 54 reactions and 9 genes.

1. 1-tetradecanoyl-sn-glycerol 3-phosphate O-acyltransferase (n-C14:0), EC 2.3.1.51
   1-tetradecanoyl-sn-glycerol 3-phosphate + Myristoyl-ACP (n-C14:0ACP) -> acyl carrier protein + 1,2-ditetradecanoyl-sn-glycerol 3-phosphate  (cytosol)
   Genes: Tepidimicrobiaceae_MAG_08__testmultiplegenomes.RAST.CDS.1536

2. hexadecanoyl-ACP[acyl-carrier-protein] transferase
   Coenzyme A + Palmitoyl-ACP (n-C16:0ACP) <-> acyl carrier protein + Palmitoyl-CoA (n-C16:0CoA)  (cytosol)
   Genes: Tepidimicrobiaceae_MAG_08__testmultiplegenomes.RAST.CDS.1959

3. stearyl-ACP[acyl-carrier-protein] transferase
   Coenzyme A + Octadecanoyl-ACP (n-C18:0ACP) <-> acyl carrier protein + Stearoyl-CoA (n-C18:0CoA)  (cytosol)
   Genes: Tepidimicrobiaceae_MAG_08__testmultiplegenomes.RAST.CDS.1959

4. tetradecanoyl-ACP[acyl-carrier-protein] transferase
   Coenzyme A + Myristoyl-ACP (n-C14:0ACP) <-> acyl carrier protein + Tetradecanoyl-CoA (n-C14:0CoA)  (cytosol)
   Genes: Tepidimicrobiaceae_MAG_08__testmultiplegenomes.RAST.CDS.1959

5. CDP-diacylglycerol synthetase (n-C14:0), EC 2.7.7.41
   CTP + proton + 1,2-ditetradecanoyl-sn-glycerol 3-phosphate -> CDP-1,2-ditetradecanoylglycerol + Diphosphate  (cytosol)
   Genes: Tepidimicrobiaceae_MAG_08__testmultiplegenomes.RAST.CDS.240

6. Phosphatidylglycerol synthase (n-C14:0)
   CDP-1,2-ditetradecanoylglycerol + Glycerol 3-phosphate -> CMP + proton + Phosphatidylglycerophosphate (ditetradecanoyl, n-C14:0)  (cytosol)
   Genes: Tepidimicrobiaceae_MAG_08__testmultiplegenomes.RAST.CDS.1509

7. 1-octadec-7-enoyl-sn-glycerol 3-phosphate O-acyltransferase (n-C18:1), EC 2.3.1.51
   1-octadec-11-enoyl-sn-glycerol 3-phosphate + cis-octadec-11-enoyl-[acyl-carrier protein] (n-C18:1) -> acyl carrier protein + 1,2-dioctadec-11-enoyl-sn-glycerol 3-phosphate  (cytosol)
   Genes: Tepidimicrobiaceae_MAG_08__testmultiplegenomes.RAST.CDS.1536

8. CDP-diacylglycerol synthetase (n-C18:1), EC 2.7.7.41
   CTP + proton + 1,2-dioctadec-11-enoyl-sn-glycerol 3-phosphate -> CDP-1,2-dioctadec-11-enoylglycerol + Diphosphate  (cytosol)
   Genes: Tepidimicrobiaceae_MAG_08__testmultiplegenomes.RAST.CDS.240

9. Phosphatidylglycerol synthase (n-C18:1), EC 2.7.8.5
   CDP-1,2-dioctadec-11-enoylglycerol + Glycerol 3-phosphate -> CMP + proton + Phosphatidylglycerophosphate (dioctadec-11-enoyl, n-C18:1)  (cytosol)
   Genes: Tepidimicrobiaceae_MAG_08__testmultiplegenomes.RAST.CDS.1509

10. diacylglycerol kinase (n-C12:0)
   1,2-Diacyl-sn-glycerol (didodecanoyl, n-C12:0) + ATP -> ADP + proton + 1,2-didodecanoyl-sn-glycerol 3-phosphate  (cytosol)
   Genes: Tepidimicrobiaceae_MAG_08__testmultiplegenomes.RAST.CDS.1042

11. CDP-diacylglycerol synthetase (n-C12:0), EC 2.7.7.41
   CTP + proton + 1,2-didodecanoyl-sn-glycerol 3-phosphate -> CDP-1,2-didodecanoylglycerol + Diphosphate  (cytosol)
   Genes: Tepidimicrobiaceae_MAG_08__testmultiplegenomes.RAST.CDS.240

12. Phosphatidylglycerol synthase (n-C12:0), EC 2.7.8.5
   CDP-1,2-didodecanoylglycerol + Glycerol 3-phosphate -> CMP + proton + Phosphatidylglycerophosphate (didodecanoyl, n-C12:0)  (cytosol)
   Genes: Tepidimicrobiaceae_MAG_08__testmultiplegenomes.RAST.CDS.1509

13. diacylglycerol kinase (n-C14:0)
   1,2-Diacyl-sn-glycerol (ditetradecanoyl, n-C14:0) + ATP -> ADP + proton + 1,2-ditetradecanoyl-sn-glycerol 3-phosphate  (cytosol)
   Genes: Tepidimicrobiaceae_MAG_08__testmultiplegenomes.RAST.CDS.1042

14. diacylglycerol kinase (n-C14:1)
   1,2-Diacyl-sn-glycerol (ditetradec-7-enoyl, n-C14:1) + ATP -> ADP + proton + 1,2-ditetradec-7-enoyl-sn-glycerol 3-phosphate  (cytosol)
   Genes: Tepidimicrobiaceae_MAG_08__testmultiplegenomes.RAST.CDS.1042

15. CDP-diacylglycerol synthetase (n-C14:1), EC 2.7.7.41
   CTP + proton + 1,2-ditetradec-7-enoyl-sn-glycerol 3-phosphate -> CDP-1,2-ditetradec-7-enoylglycerol + Diphosphate  (cytosol)
   Genes: Tepidimicrobiaceae_MAG_08__testmultiplegenomes.RAST.CDS.240

16. Phosphatidylglycerol synthase (n-C14:1)
   CDP-1,2-ditetradec-7-enoylglycerol + Glycerol 3-phosphate -> CMP + proton + Phosphatidylglycerophosphate (ditetradec-7-enoyl, n-C14:1)  (cytosol)
   Genes: Tepidimicrobiaceae_MAG_08__testmultiplegenomes.RAST.CDS.1509

17. diacylglycerol kinase (n-C16:0), EC 2.7.1.107
   1,2-Diacyl-sn-glycerol (dihexadecanoyl, n-C16:0) + ATP -> ADP + proton + 1,2-dihexadecanoyl-sn-glycerol 3-phosphate  (cytosol)
   Genes: Tepidimicrobiaceae_MAG_08__testmultiplegenomes.RAST.CDS.1042

18. CDP-diacylglycerol synthetase (n-C16:0), EC 2.7.7.41
   CTP + proton + 1,2-dihexadecanoyl-sn-glycerol 3-phosphate -> CDP-1,2-dihexadecanoylglycerol + Diphosphate  (cytosol)
   Genes: Tepidimicrobiaceae_MAG_08__testmultiplegenomes.RAST.CDS.240

19. Phosphatidylglycerol synthase (n-C16:0), EC 2.7.8.5
   CDP-1,2-dihexadecanoylglycerol + Glycerol 3-phosphate -> CMP + proton + Phosphatidylglycerophosphate (dihexadecanoyl, n-C16:0)  (cytosol)
   Genes: Tepidimicrobiaceae_MAG_08__testmultiplegenomes.RAST.CDS.1509

20. diacylglycerol kinase (n-C16:1)
   1,2-Diacyl-sn-glycerol (dihexadec-9-enoyl, n-C16:1) + ATP -> ADP + proton + 1,2-dihexadec-9-enoyl-sn-glycerol 3-phosphate  (cytosol)
   Genes: Tepidimicrobiaceae_MAG_08__testmultiplegenomes.RAST.CDS.1042

21. CDP-diacylglycerol synthetase (n-C16:1), EC 2.7.7.41
   CTP + proton + 1,2-dihexadec-9-enoyl-sn-glycerol 3-phosphate -> CDP-1,2-dihexadec-9-enoylglycerol + Diphosphate  (cytosol)
   Genes: Tepidimicrobiaceae_MAG_08__testmultiplegenomes.RAST.CDS.240

22. Phosphatidylglycerol synthase (n-C16:1), EC 2.7.8.5
   CDP-1,2-dihexadec-9-enoylglycerol + Glycerol 3-phosphate -> CMP + proton + Phosphatidylglycerophosphate (dihexadec-9-enoyl, n-C16:1)  (cytosol)
   Genes: Tepidimicrobiaceae_MAG_08__testmultiplegenomes.RAST.CDS.1509

23. diacylglycerol kinase (n-C18:0)
   1,2-Diacyl-sn-glycerol (dioctadecanoyl, n-C18:0) + ATP -> ADP + proton + 1,2-dioctadecanoyl-sn-glycerol 3-phosphate  (cytosol)
   Genes: Tepidimicrobiaceae_MAG_08__testmultiplegenomes.RAST.CDS.1042

24. cardiolipin hydrolase periplasm n C18 0
   proton + 1,2-dioctadecanoyl-sn-glycerol 3-phosphate + Phosphatidylglycerol (dioctadecanoyl, n-C18:0) -> cardiolipin (tetraoctadecanoyl, n-C18:0) + Water  (cytosol)

25. CDP-diacylglycerol synthetase (n-C18:0), EC 2.7.7.41
   CTP + proton + 1,2-dioctadecanoyl-sn-glycerol 3-phosphate -> CDP-1,2-dioctadecanoylglycerol + Diphosphate  (cytosol)
   Genes: Tepidimicrobiaceae_MAG_08__testmultiplegenomes.RAST.CDS.240

26. Phosphatidylglycerol synthase (n-C18:0), EC 2.7.8.5
   CDP-1,2-dioctadecanoylglycerol + Glycerol 3-phosphate -> CMP + proton + Phosphatidylglycerophosphate (dioctadecanoyl, n-C18:0)  (cytosol)
   Genes: Tepidimicrobiaceae_MAG_08__testmultiplegenomes.RAST.CDS.1509

27. phosphatidylglycerol phosphate phosphatase (n-C18:0), EC 3.1.3.27
   Water + Phosphatidylglycerophosphate (dioctadecanoyl, n-C18:0) -> Phosphatidylglycerol (dioctadecanoyl, n-C18:0) + hydrogenphosphate  (cytosol)

28. Phosphatidylserine syntase (n-C18:0), EC 2.7.8.8
   CDP-1,2-dioctadecanoylglycerol + L-serine -> CMP + proton + phosphatidylserine (dioctadecanoyl, n-C18:0)  (cytosol)

29. Phosphatidylserine decarboxylase (n-C18:0), EC 4.1.1.65
   proton + phosphatidylserine (dioctadecanoyl, n-C18:0) -> Carbon dioxide + phosphatidylethanolamine (dioctadecanoyl, n-C18:0)  (cytosol)

30. diacylglycerol kinase (n-C18:1)
   1,2-Diacyl-sn-glycerol (dioctadec-11-enoyl, n-C18:1) + ATP -> ADP + proton + 1,2-dioctadec-11-enoyl-sn-glycerol 3-phosphate  (cytosol)
   Genes: Tepidimicrobiaceae_MAG_08__testmultiplegenomes.RAST.CDS.1042

31. glycerol-3-phosphate acyltransferase (C12:0), EC 2.3.1.15
   Dodecanoyl-ACP (n-C12:0ACP) + Glycerol 3-phosphate -> 1-acyl-sn-glycerol 3-phosphate(2-) + acyl carrier protein  (cytosol)
   Genes: Tepidimicrobiaceae_MAG_08__testmultiplegenomes.RAST.CDS.1961 or Tepidimicrobiaceae_MAG_08__testmultiplegenomes.RAST.CDS.1323

32. glycerol-3-phosphate acyltransferase (C14:1), EC 2.3.1.15
   Glycerol 3-phosphate + cis-tetradec-7-enoyl-[acyl-carrier protein] (n-C14:1) -> 1-tetradec-7-enoyl-sn-glycerol 3-phosphate + acyl carrier protein  (cytosol)
   Genes: Tepidimicrobiaceae_MAG_08__testmultiplegenomes.RAST.CDS.1323 or Tepidimicrobiaceae_MAG_08__testmultiplegenomes.RAST.CDS.1961

33. glycerol-3-phosphate acyltransferase (C16:0), EC 2.3.1.15
   Glycerol 3-phosphate + Palmitoyl-ACP (n-C16:0ACP) -> 1-hexadecanoyl-sn-glycerol 3-phosphate + acyl carrier protein  (cytosol)
   Genes: Tepidimicrobiaceae_MAG_08__testmultiplegenomes.RAST.CDS.1323 or Tepidimicrobiaceae_MAG_08__testmultiplegenomes.RAST.CDS.1961

34. Glycerol-3-Phosphate Dehydrogenase (NAD), EC 1.1.1.8, 1.1.1.94
   Glycerol 3-phosphate + Nicotinamide adenine dinucleotide <-> Dihydroxyacetone phosphate + proton + Nicotinamide adenine dinucleotide - reduced  (cytosol)
   Genes: Tepidimicrobiaceae_MAG_08__testmultiplegenomes.RAST.CDS.1409

35. glycerol-3-phosphate dehydrogenase (NADP), EC 1.1.1.94
   Glycerol 3-phosphate + Nicotinamide adenine dinucleotide phosphate -> Dihydroxyacetone phosphate + proton + Nicotinamide adenine dinucleotide phosphate - reduced  (cytosol)
   Genes: Tepidimicrobiaceae_MAG_08__testmultiplegenomes.RAST.CDS.1409

36. anteisoheptadecanoyl-Diacylglycerol kinase
   1,2-Dianteisoheptadecanoyl-sn-glycerol + ATP -> ADP + proton + 1,2-dianteisoheptadecanoyl-sn-glycerol 3-phosphate (14-methyl-hexadecanoyl, anteiso-C17)  (cytosol)
   Genes: Tepidimicrobiaceae_MAG_08__testmultiplegenomes.RAST.CDS.1042

37. anteisoheptadecanoyl-phosphatidate cytidylyltransferase
   CTP + proton + 1,2-dianteisoheptadecanoyl-sn-glycerol 3-phosphate (14-methyl-hexadecanoyl, anteiso-C17) -> CDP-1,2-dianteisoheptadecanoylglycerol (14-methyl-hexadecanoyl, anteiso-C17) + Diphosphate  (cytosol)
   Genes: Tepidimicrobiaceae_MAG_08__testmultiplegenomes.RAST.CDS.240

38. anteisoheptadecanoyl-CDPdiacylglycerolsn-glycerol-3-phosphate 3-phosphatidyltransferase
   CDP-1,2-dianteisoheptadecanoylglycerol (14-methyl-hexadecanoyl, anteiso-C17) + Glycerol 3-phosphate -> CMP + proton + Phosphatidylglycerophosphate (14-methyl-hexadecanoyl, anteiso-C17)  (cytosol)
   Genes: Tepidimicrobiaceae_MAG_08__testmultiplegenomes.RAST.CDS.1509

39. anteisopentadecanoyl-Diacylglycerol kinase
   1,2-Dianteisopentadecanoyl-sn-glycerol + ATP -> ADP + proton + 1,2-dianteisopentadecanoyl-sn-glycerol 3-phosphate (12-methyl-tetradecanoyl, anteiso-C15)  (cytosol)
   Genes: Tepidimicrobiaceae_MAG_08__testmultiplegenomes.RAST.CDS.1042

40. anteisopentadecanoyl-phosphatidate cytidylyltransferase
   CTP + proton + 1,2-dianteisopentadecanoyl-sn-glycerol 3-phosphate (12-methyl-tetradecanoyl, anteiso-C15) -> CDP-1,2-dianteisopentadecanoylglycerol (12-methyl-tetradecanoyl, anteiso-C15) + Diphosphate  (cytosol)
   Genes: Tepidimicrobiaceae_MAG_08__testmultiplegenomes.RAST.CDS.240

41. anteisopentadecanoyl-CDPdiacylglycerolsn-glycerol-3-phosphate 3-phosphatidyltransferase
   CDP-1,2-dianteisopentadecanoylglycerol (12-methyl-tetradecanoyl, anteiso-C15) + Glycerol 3-phosphate -> CMP + proton + Phosphatidylglycerophosphate (12-methyl-tetradecanoyl, anteiso-C15)  (cytosol)
   Genes: Tepidimicrobiaceae_MAG_08__testmultiplegenomes.RAST.CDS.1509

42. isoheptadecanoyl-Diacylglycerol kinase
   1,2-Diisoheptadecanoyl-sn-glycerol + ATP -> ADP + proton + 1,2-diisoheptadecanoyl-sn-glycerol 3-phosphate (15-methyl-hexadecanoyl, iso-C17)  (cytosol)
   Genes: Tepidimicrobiaceae_MAG_08__testmultiplegenomes.RAST.CDS.1042

43. isoheptadecanoyl-phosphatidate cytidylyltransferase
   CTP + proton + 1,2-diisoheptadecanoyl-sn-glycerol 3-phosphate (15-methyl-hexadecanoyl, iso-C17) -> CDP-1,2-diisoheptadecanoylglycerol (15-methyl-hexadecanoyl, iso-C17) + Diphosphate  (cytosol)
   Genes: Tepidimicrobiaceae_MAG_08__testmultiplegenomes.RAST.CDS.240

44. isoheptadecanoyl-CDPdiacylglycerolsn-glycerol-3-phosphate 3-phosphatidyltransferase
   CDP-1,2-diisoheptadecanoylglycerol (15-methyl-hexadecanoyl, iso-C17) + Glycerol 3-phosphate -> CMP + proton + Phosphatidylglycerophosphate (15-methyl-hexadecanoyl, iso-C17)  (cytosol)
   Genes: Tepidimicrobiaceae_MAG_08__testmultiplegenomes.RAST.CDS.1509

45. isohexadecanoyl-Diacylglycerol kinase
   1,2-Diisohexadecanoyl-sn-glycerol + ATP -> ADP + proton + 1,2-diisohexadecanoyl-sn-glycerol 3-phosphate (14-methyl-pentadecanoyl, iso-C16)  (cytosol)
   Genes: Tepidimicrobiaceae_MAG_08__testmultiplegenomes.RAST.CDS.1042

46. isohexadecanoyl-phosphatidate cytidylyltransferase
   CTP + proton + 1,2-diisohexadecanoyl-sn-glycerol 3-phosphate (14-methyl-pentadecanoyl, iso-C16) -> CDP-1,2-diisohexadecanoylglycerol (14-methyl-pentadecanoyl, iso-C16) + Diphosphate  (cytosol)
   Genes: Tepidimicrobiaceae_MAG_08__testmultiplegenomes.RAST.CDS.240

47. isohexadecanoyl-CDPdiacylglycerolsn-glycerol-3-phosphate 3-phosphatidyltransferase
   CDP-1,2-diisohexadecanoylglycerol (14-methyl-pentadecanoyl, iso-C16) + Glycerol 3-phosphate -> CMP + proton + Phosphatidylglycerophosphate (14-methylpentadecanoyl, iso-C16)  (cytosol)
   Genes: Tepidimicrobiaceae_MAG_08__testmultiplegenomes.RAST.CDS.1509

48. isopentadecanoyl-Diacylglycerol kinase
   1,2-Diisopentadecanoyl-sn-glycerol + ATP -> ADP + proton + 1,2-diisopentadecanoyl-sn-glycerol 3-phosphate (13-methyl-tetradecanoyl, iso-C15)  (cytosol)
   Genes: Tepidimicrobiaceae_MAG_08__testmultiplegenomes.RAST.CDS.1042

49. isopentadecanoyl-phosphatidate cytidylyltransferase
   CTP + proton + 1,2-diisopentadecanoyl-sn-glycerol 3-phosphate (13-methyl-tetradecanoyl, iso-C15) -> CDP-1,2-diisopentadecanoylglycerol (13-methyl-tetradecanoyl, iso-C15) + Diphosphate  (cytosol)
   Genes: Tepidimicrobiaceae_MAG_08__testmultiplegenomes.RAST.CDS.240

50. isopentadecanoyl-CDPdiacylglycerolsn-glycerol-3-phosphate 3-phosphatidyltransferase
   CDP-1,2-diisopentadecanoylglycerol (13-methyl-tetradecanoyl, iso-C15) + Glycerol 3-phosphate -> CMP + proton + Phosphatidylglycerophosphate (13-methyltetradecanoyl, iso-C15)  (cytosol)
   Genes: Tepidimicrobiaceae_MAG_08__testmultiplegenomes.RAST.CDS.1509

51. isotetradecanoyl-Diacylglycerol kinase
   1,2-Diisotetradecanoyl-sn-glycerol + ATP -> ADP + proton + 1,2-diisotetradecanoyl-sn-glycerol 3-phosphate (12-methyl-tridecanoyl, iso-C14)  (cytosol)
   Genes: Tepidimicrobiaceae_MAG_08__testmultiplegenomes.RAST.CDS.1042

52. isotetradecanoyl-phosphatidate cytidylyltransferase
   CTP + proton + 1,2-diisotetradecanoyl-sn-glycerol 3-phosphate (12-methyl-tridecanoyl, iso-C14) -> CDP-1,2-diisotetradecanoylglycerol (12-methyl-tridecanoyl, iso-C14) + Diphosphate  (cytosol)
   Genes: Tepidimicrobiaceae_MAG_08__testmultiplegenomes.RAST.CDS.240

53. isotetradecanoyl-CDPdiacylglycerolsn-glycerol-3-phosphate 3-phosphatidyltransferase
   CDP-1,2-diisotetradecanoylglycerol (12-methyl-tridecanoyl, iso-C14) + Glycerol 3-phosphate -> CMP + proton + Phosphatidylglycerophosphate (12-methyltridecanoyl, iso-C14)  (cytosol)
   Genes: Tepidimicrobiaceae_MAG_08__testmultiplegenomes.RAST.CDS.1509

54. Malonyl-ACP synthase
   Acetoacetyl-ACP + Carbon dioxide + Coenzyme A -> Acetyl-CoA + proton + Malonyl-[acyl-carrier protein]  (cytosol)
   Genes: Tepidimicrobiaceae_MAG_08__testmultiplegenomes.RAST.CDS.1957

Subsystem: Glycerophospholipid metabolism